Model Exported from COBRA Toolbox (emilpaulitz/PCM): MetaCyc:palmitate biosynthesis II (type II fatty acid synthase)
Organism: an organism or community that the file does not name
4 reactions and 1 gene.

1. long chain fatty acyl-CoA synthetase, EC 6.2.1.3
   Adenosine 5-triphosphate [chloroplast] + CoA [chloroplast] + [FA0101] FA 16:0 [outerChloroplastEnvelopeMembrane] → Diphosphate, Pyrophosphate [chloroplast] + Adenosine 5-monophosphate [chloroplast] + [FA0705] CoA 16:0 [Palmitoyl-CoA] [outerChloroplastEnvelopeMembrane]
   Genes: Lj6g3v0291960.2

2. long chain fatty acyl-CoA synthetase, EC 6.2.1.3
   Adenosine 5-triphosphate [chloroplast] + CoA [chloroplast] + [FA0101] FA 16:1(7Z) [chloroplastMembrane] → Diphosphate, Pyrophosphate [chloroplast] + Adenosine 5-monophosphate [chloroplast] + [FA0705] CoA 16:1(7Z) [cis-hexadec-7-enoyl-CoA] [chloroplastMembrane]
   Genes: Lj6g3v0291960.2

3. long chain fatty acyl-CoA synthetase, EC 6.2.1.3
   Adenosine 5-triphosphate [chloroplast] + CoA [chloroplast] + [FA0101] FA 16:2(7Z,10Z) [chloroplastMembrane] → Diphosphate, Pyrophosphate [chloroplast] + Adenosine 5-monophosphate [chloroplast] + [FA0705] CoA 16:2(7Z,10Z) [(7Z,10Z)-Hexadecadienoyl-CoA] [chloroplastMembrane]
   Genes: Lj6g3v0291960.2

4. long chain fatty acyl-CoA synthetase, EC 6.2.1.3
   Adenosine 5-triphosphate [chloroplast] + CoA [chloroplast] + [FA0101] FA 16:3(7Z,10Z,13Z) [chloroplastMembrane] → Diphosphate, Pyrophosphate [chloroplast] + Adenosine 5-monophosphate [chloroplast] + [FA0705] CoA 16:3(7Z,10Z,13Z) [(7Z,10Z,13Z)-Hexadecatrienoyl-CoA] [chloroplastMembrane]
   Genes: Lj6g3v0291960.2